One subsystem of P3_C2 (Mvgnu/glyclact), a genome-scale metabolic model of an organism or community that the file does not name: 13 reactions and 9 genes.
The model file names no subsystems; reactions are grouped by the subsystem or pathway that their identifiers have in BiGG, VMH, KEGG or MetaCyc, so a group may be only a fragment of its pathway.

reaction | equation | compartment | EC | gene rule | PMID
Aldehyde dehydrogenase  propanal  NAD | H2O + NAD+ + Propanal => 2 H+ + NADH + Propionate (n-C3:0) | cytosol | - | JDLLKACB_02849 | -
Aldehyde dehydrogenase  aminoacetaldehyde  NAD | Aminoacetaldehyde C2H5NO + H2O + NAD+ => Glycine + 2 H+ + NADH | cytosol | - | JDLLKACB_02849 | -
Aldehyde dehydrogenase  methylmalonate semialdehyde  NAD | H2O + S Methylmalonate semialdehyde + NAD+ => 2 H+ + Methylmalonate + NADH | cytosol | - | JDLLKACB_02849 | -
Aldehyde dehydrogenase  pentanal  NAD | H2O + NAD+ + Pentanal => 2 H+ + NADH + Pentanoate | cytosol | 1.2.1.19, 1.2.1.24, 1.2.1.3 | JDLLKACB_02849 | -
Aldehyde dehydrogenase  hexanal  NAD | H2O + Hexanal + NAD+ => 2 H+ + Hexanoate (n-C6:0) + NADH | cytosol | 1.2.1.3, 1.2.1.36, 1.2.1.48, 1.2.1.5 | JDLLKACB_02849 | -
Beta glucosidase  cellobiose | Cellobiose + H2O => 2 D-Glucose | extracellular space | 3.2.1.21, 3.2.1.74 | JDLLKACB_03139 | -
FORAMD | Formamide + H2O => Formate + Ammonium | cytosol | 3.5.1.49 | - | -
Glucarate dehydratase | D-Glucarate => 5 Dehydro 4 deoxy D glucarate + H2O | cytosol | 4.2.1.40 | - | -
5 dehydro 4 deoxyglucarate aldolase | 5 Dehydro 4 deoxy D glucarate => 2 Hydroxy 3 oxopropanoate + Pyruvate | cytosol | 4.1.2.20 | - | -
2 hydroxy 3 oxopropionate reductase  NAD | (R)-Glycerate + NAD+ <=> 2 Hydroxy 3 oxopropanoate + H+ + NADH | cytosol | 1.1.1.60 | JDLLKACB_00124 | -
Inositol catabolic reactions  lumped | 2-Inosose + ATP => ADP + Dihydroxyacetone phosphate + 2 H+ + Malonate semialdehyde | cytosol | - | JDLLKACB_00973 and JDLLKACB_00976 and JDLLKACB_00984 | -
Alpha N arabinofuranosidase | Alpha L Arabinan + 3 H2O => 3 L-Arabinose | extracellular space | - | JDLLKACB_00946 | -
Salicin 6 phosphate glucohydrolase | H2O + Salicin 6-phosphate => 2 Hydroxymethyl phenol + D-Glucose 6-phosphate | cytosol | 3.2.1.86 | JDLLKACB_01990 or JDLLKACB_02169 or (JDLLKACB_01990 and JDLLKACB_02169) | -

Genes: JDLLKACB_02849, JDLLKACB_03139, JDLLKACB_00124, JDLLKACB_00973, JDLLKACB_00976, JDLLKACB_00984, JDLLKACB_00946, JDLLKACB_01990, JDLLKACB_02169

Subsystem: Carbohydrates and related molecules